# Cardiolipin Biosynthesis CL(i-12:0/18:2(9Z,11Z)/18:2(9Z,11Z)/a-13:0)[rac] (SMP0538098)

Organism: Bos taurus
Category: Metabolite Pathway / Metabolic
Propagated by homology from SMP0353491

## Description
Cardiolipin (CL) is an important component of the inner mitochondrial membrane where it constitutes about 20% of the total lipid composition. It is essential for the optimal function of numerous enzymes that are involved in mitochondrial energy metabolism (Wikipedia). Cardiolipin biosynthesis occurs mainly in the mitochondria, but there also exists an alternative synthesis route for CDP-diacylglycerol that takes place in the endoplasmic reticulum. This second route may supplement this pathway. All membrane-localized enzymes are coloured dark green in the image. First, dihydroxyacetone phosphate (or glycerone phosphate) from glycolysis is used by the cytosolic enzyme glycerol-3-phosphate dehydrogenase [NAD(+)] to synthesize sn-glycerol 3-phosphate. Second, the mitochondrial outer membrane enzyme glycerol-3-phosphate acyltransferase esterifies an acyl-group to the sn-1 position of sn-glycerol 3-phosphate to form 1-acyl-sn-glycerol 3-phosphate (lysophosphatidic acid or LPA). Third, the enzyme 1-acyl-sn-glycerol-3-phosphate acyltransferase converts LPA into phosphatidic acid (PA or 1,2-diacyl-sn-glycerol 3-phosphate) by esterifying an acyl-group to the sn-2 position of the glycerol backbone. PA is then transferred to the inner mitochondrial membrane to continue cardiolipin synthesis. Fourth, magnesium-dependent phosphatidate cytidylyltransferase catalyzes the conversion of PA into CDP-diacylglycerol. Fifth, CDP-diacylglycerol--glycerol-3-phosphate 3-phosphatidyltransferase synthesizes phosphatidylglycerophosphate (PGP). Sixth, phosphatidylglycerophosphatase and protein-tyrosine phosphatase dephosphorylates PGP to form phosphatidylglycerol (PG). Last, cardiolipin synthase catalyzes the synthesis of cardiolipin by transferring a phosphatidyl group from a second CDP-diacylglycerol to PG. It requires a divalent metal cation cofactor.

## Reactions among these elements
1. Dihydroxyacetone phosphate + NADH => Glycerol 3-phosphate + NAD; enzyme: Glycerol-3-phosphate dehydrogenase [NAD(+)], cytoplasmic (GPD1)
2. Isododecanoyl-CoA + Glycerol 3-phosphate => Coenzyme A + LysoPA(i-12:0/0:0); enzyme: Glycerol-3-phosphate acyltransferase
3. LysoPA(i-12:0/0:0) + (9Z,11Z)-Octadecadienoyl-CoA => PA(i-12:0/18:2(9Z,11Z)) + Coenzyme A; enzyme: 1-Acyl-sn-glycerol-3-phosphate acyltransferase epsilon
4. Cytidine triphosphate + PA(i-12:0/18:2(9Z,11Z)) => Pyrophosphate + CDP-DG(i-12:0/18:2(9Z,11Z)); enzyme: Phosphatidate cytidylyltransferase 2
5. CDP-DG(i-12:0/18:2(9Z,11Z)) + Glycerol 3-phosphate => PGP(i-12:0/18:2(9Z,11Z)) + Cytidine monophosphate; enzyme: CDP-diacylglycerol--glycerol-3-phosphate 3-phosphatidyltransferase, mitochondrial

## Proteins
Glycerol-3-phosphate dehydrogenase [NAD(+)], cytoplasmic (GPD1, Q5EA88); Glycerol-3-phosphate dehydrogenase [NAD(+)], cytoplasmic (GPD1, Q2HJE6); Phosphatidate cytidylyltransferase 2 (CDS2, A0JNC1); CDP-diacylglycerol--glycerol-3-phosphate 3-phosphatidyltransferase, mitochondrial (PGS1, Q2KJ28); Glycerol-3-phosphate acyltransferase; 1-Acyl-sn-glycerol-3-phosphate acyltransferase epsilon; Phosphatidylglycerophosphatase and protein-tyrosine phosphatase 1; Cardiolipin synthase

## Genes in the diagram
GPAM, AGPAT4, PTPMT1, CRLS1

## Metabolites
(9Z,11Z)-Octadecadienoyl-CoA; CDP-DG(18:2(9Z,11Z)/a-13:0); CDP-DG(i-12:0/18:2(9Z,11Z)); Coenzyme A; Cytidine monophosphate; Cytidine triphosphate; Dihydroxyacetone phosphate; Glycerol 3-phosphate; Hydrogen Ion; Isododecanoyl-CoA; LysoPA(i-12:0/0:0); NAD; NADH; PA(i-12:0/18:2(9Z,11Z)); PG(16:0/16:0); PGP(i-12:0/18:2(9Z,11Z)); Phosphate; Pyrophosphate; Water

## References
PMID 16305752, PMID 16276094, PMID 19393038